One subsystem of 1316408.3 (emmamglass/Bacterial_Pathogens_GENRE_Database), a genome-scale metabolic model of Streptococcus sp. HSISM1: 8 reactions and 4 genes.
The model file names no subsystems; reactions are grouped by the subsystem or pathway that their identifiers have in BiGG, VMH, KEGG or MetaCyc, so a group may be only a fragment of its pathway.
Identifiers like rhj:HZY79_12550 are KEGG genes, often of other species, which seem to stand in for this genome's matching genes.

- 4-(Phosphonooxy)-threonine + NAD <-> 2-Amino-3-oxo-4-phosphonooxybutyrate + NADH + H+ in the cytosol. NAD-dependent threonine 4-phosphate dehydrogenase (EC 1.1.1.262), encoded by rhj:HZY79_12550.
- H+ + 2-Amino-3-oxo-4-phosphonooxybutyrate -> 3-Amino-2-oxopropyl phosphate + CO2 in the cytosol. rxn05116, encoded by rhj:HZY79_12550.
- Pyridoxol + NADP <-> Pyridoxal + NADPH + H+ in the cytosol. PYRIDOXINE-4-DEHYDROGENASE-RXN (EC 1.1.1.65), encoded by riv:Riv7116_4829.
- ATP + Pyridoxal <-> Pyridoxal phosphate + ADP + H+ in the cytosol. Rxnbwi-11.D (EC 2.7.1.35), encoded by scp:HMPREF0833_11886.
- ATP + Pyridoxol <-> Pyridoxine phosphate + ADP + H+ in the cytosol. 2.7.1.35 (Plastidal) (EC 2.7.1.-), encoded by scp:HMPREF0833_11886.
- PM + ATP <-> Pyridoxamine phosphate + ADP + H+ in the cytosol. 2.7.1.35 (Plastidal), encoded by scp:HMPREF0833_11886.
- H2O + 4-(Phosphonooxy)-threonine -> 4-Hydroxy-L-threonine + Phosphate in the cytosol. O-Phospho-4-hydroxy-L-threonine phospho-lyase (adding water) (EC 4.2.3.1), encoded by scf:Spaf_0100.
- L-Glutamine + Glyceraldehyde3-phosphate + D-Ribulose5-phosphate -> 3 H2O + Phosphate + Pyridoxal phosphate + L-Glutamate + H+ in the cytosol. Pyridoxal 5-Phosphate Synthase, no gene assigned.

Genes: rhj:HZY79_12550, riv:Riv7116_4829, scp:HMPREF0833_11886, scf:Spaf_0100

Subsystem: Vitamin B6 metabolism